One subsystem of AGORA 1.03 Peptoniphilus indolicus ATCC 29427, a genome-scale metabolic model of Peptoniphilus indolicus ATCC 29427: 49 reactions and 16 genes.

- CMP + 2 H+ + Plasmenylethanolamine <=> 1-Alkenyl-2-acylglycerol + CDP-ethanolamine(1-) in the cytosol. R07384, encoded by g.28898.CDS.1823.
- N-Acetyl-beta-D-mannosaminyl-1,4-N-acetyl-D- glucosaminyldiphosphoundecaprenol + 45 CDPglycerol <=> 45 CMP + 45 H+ + Prenol-45n teichoic acid in the cytosol. CDP-glycerol polyglycerophosphate glycerophosphotransferase, encoded by unknown gene.
- 45 D-alanine + 45 ATP + Prenol-45n teichoic acid => 45 AMP + 45 H2O + 45 Diphosphate + Prenol-45n teichoic acid-alanine substituted in the cytosol. D-alanine-polyphosphoribitol ligase, encoded by unknown gene.
- Peptidoglycan polymer (n-1 subunits) + Prenol-45n teichoic acid-alanine substituted <=> glycerol teichoic acid (n=45), linked, D-ala substituted + Undecaprenyl phosphate in the cytosol. Teichoic acid D-alanine substituted export, encoded by unknown gene.
- UDP-N-acetyl-alpha-D-glucosamine(2-) + Undecaprenyl phosphate => UMP + Undecaprenyl diphospho N-acetyl-glucosamine in the cytosol. UDP-N-acetylglucosamine:undecaprenylphosphate N-acetylglucosamine -1-phosphate transferase, encoded by g.28898.CDS.852.
- H2O + 30 UDP-N-acetyl-D-galactosamine(2-) + 30 UDPglucose <=> minor teichoic acid (acetylgalactosamine glucose phosphate, n=30) + 30 UDP + 30 UMP in the cytosol. Minor teichoic acid synthesis (n=30), encoded by unknown gene.
- UDP-N-acetylmuramoyl-L-alanyl-gamma-D-glutamyl-L-lysyl-D-alanyl-D-alanine + Undecaprenyl phosphate => Undecaprenyl-diphospho-N-acetylmuramoyl-L-alanyl-gamma-D-glutamyl-L-lysyl-D-alanyl-D-alanine + UMP in the cytosol. phospho-N-acetylmuramoyl-pentapeptide-transferase (gamma-glutamate) (EC 2.7.8.13), encoded by g.28898.CDS.1823.
- Undecaprenyl-diphospho-N-acetylmuramoyl-L-alanyl-gamma-D-glutamyl-L-lysyl-D-alanyl-D-alanine + UDP-N-acetyl-alpha-D-glucosamine(2-) => H+ + Undecaprenyl-diphospho-N-acetylmuramoyl-(N-acetylglucosamine)-L-alanyl-gamma-D-glutamyl-L-lysyl-D-alanyl-D-alanine + UDP in the cytosol. UDP-N-acetylglucosamine-N-acetylmuramyl-(pentapeptide)pyrophosphoryl-undecaprenol N-acetylglucosamine transferase (EC 2.4.1.227), encoded by g.28898.CDS.979.
- Undecaprenyl phosphate + UDP-N-acetylmuramoyl-L-alanyl-D-glutamyl-meso-2,6-diaminopimeloyl-D-alanyl-D-alanine => Undecaprenyl-diphospho-N-acetylmuramoyl-L-alanyl-D-glutamyl-meso-2,6-diaminopimeloyl-D-alanyl-D-alanine + UMP in the cytosol. phospho-N-acetylmuramoyl-pentapeptide-transferase (meso-2,6-diaminopimelate) (EC 2.7.8.13), encoded by g.28898.CDS.1823.
- UDP-N-acetyl-alpha-D-glucosamine(2-) + Undecaprenyl-diphospho-N-acetylmuramoyl-L-alanyl-D-glutamyl-meso-2,6-diaminopimeloyl-D-alanyl-D-alanine => H+ + Undecaprenyl-diphospho-N-acetylmuramoyl-(N-acetylglucosamine)-L-ala-D-glu-meso-2,6-diaminopimeloyl-D-ala-D-ala + UDP in the cytosol. UDP-N-acetylglucosamine-N-acetylmuramyl-(pentapeptide)pyrophosphoryl-undecaprenol N-acetylglucosamine transferase (EC 2.4.1.227), encoded by g.28898.CDS.979.
- Peptidoglycan polymer (n-1 subunits) + H+ + Undecaprenyl-diphospho-N-acetylmuramoyl-(N-acetylglucosamine)-L-ala-D-glu-meso-2,6-diaminopimeloyl-D-ala-D-ala => Peptidoglycan polymer (n subunits) + CO2 + Undecaprenyl diphosphate in the cytosol. Peptidoglycan subunit synthesis, encoded by g.28898.CDS.1740.
- H2O + Undecaprenyl diphosphate => H+ + phosphate + Undecaprenyl phosphate in the cytosol. undecaprenyl-diphosphatase, encoded by g.28898.CDS.872.
- Peptidoglycan polymer (n-1 subunits) + Prenol-45n teichoic acid-glucose substituted <=> glycerol teichoic acid (n=45), linked, glucose substituted + Undecaprenyl phosphate in the cytosol. Teichoic acid glucose substituted export, encoded by unknown gene.
- Peptidoglycan polymer (n-1 subunits) + Prenol-45n teichoic acid <=> glycerol teichoic acid (n=45), linked, unsubstituted + Undecaprenyl phosphate in the cytosol. Teichoic acid unsubstituted export, encoded by unknown gene.
- Prenol-45n teichoic acid + 45 UDPglucose <=> 45 H+ + Prenol-45n teichoic acid-glucose substituted + 45 UDP in the cytosol. Polyglycerol-phosphate alpha-glucosyltransferase, encoded by unknown gene.
- Ethanolamine => acetaldehyde + Ammonium in the cytosol. Ethanolamine ammonia-lyase (EC 4.3.1.7), encoded by g.28898.CDS.1945.
- Acetyl-CoA + D-Glucosamine 1-phosphate => N-Acetyl-D-glucosamine 1-phosphate + CoA + H+ in the cytosol. glucosamine-1-phosphate N-acetyltransferase (EC 2.3.1.157, 2.3.1.4), encoded by g.28898.CDS.1126 and g.28898.CDS.1126.
- Glycerol 3-phosphate + fa6coa,Iso-C16:0 CoA Isohexadecanoyl-CoA <=> 1-hexadecanoyl-sn-glycerol 3-phosphate + CoA in the cytosol. Hexadecanoyl(palmitoyl)-glycerol-3-phosphate O-acyltransferase, encoded by g.28898.CDS.2090 and (g.28898.CDS.1802 or g.28898.CDS.1805).
- 1,2-Diisoheptadecanoyl-sn-glycerol + UDPglucose <=> H+ + Monoglucosyl-1,2 diisoheptadecanoylglycerol + UDP in the cytosol. isoheptadecanoyl-UDP-glucosyltransferase (monoglucosyl), encoded by unknown gene.
- Monoglucosyl-1,2 diisoheptadecanoylglycerol + UDPglucose <=> Diglucosyl-1,2 diisoheptadecanoylglycerol + H+ + UDP in the cytosol. isoheptadecanoyl-UDP-glucosyltransferase (diglucosyl), encoded by unknown gene.
- 24 CDPglycerol + Diglucosyl-1,2 diisoheptadecanoylglycerol <=> 24 CMP + 24 H+ + Isoheptadecanoyllipoteichoic acid (n=24), linked, unsubstituted in the cytosol. isoheptadecanoyl-lipoteichoic acid synthesis (n=24), linked, unsubstituted, encoded by unknown gene.
- Isoheptadecanoyllipoteichoic acid (n=24), linked, unsubstituted + 24 UDPglucose <=> 24 H+ + Isoheptadecanoyllipoteichoic acid (n=24), linked, glucose substituted + 24 UDP in the cytosol. Isoheptadecanoyl-lipoteichoic acid synthesis n=24 linked glucose substituted, encoded by unknown gene.
- 24 D-alanine + 24 ATP + Isoheptadecanoyllipoteichoic acid (n=24), linked, unsubstituted => 24 AMP + 24 H2O + Isoheptadecanoyllipoteichoic acid (n=24), linked, D-alanine substituted + 24 Diphosphate in the cytosol. Isoheptadecanoyl-lipoteichoic acid synthesis n=24 unlinked D-alanine substituted, encoded by unknown gene.
- Isoheptadecanoyllipoteichoic acid (n=24), linked, unsubstituted + 24 UDP-N-acetyl-alpha-D-glucosamine(2-) <=> 24 H+ + Isoheptadecanoyllipoteichoic acid (n=24), linked, N-acetyl-D-glucosamine + 24 UDP in the cytosol. isoheptadecanoyl-lipoteichoic acid synthesis (n=24), linked, N-acetylglucosamine substituted, encoded by g.28898.CDS.852.
- D-Glucosamine 1-phosphate <=> D-Glucosamine 6-phosphate in the cytosol. phosphoglucosamine mutase (EC 5.4.2.10), encoded by g.28898.CDS.953.
- Glycerol 3-phosphate + Stearoyl-CoA (n-C18:0CoA) => 1-octadecanoyl-sn-glycerol 3-phosphate + CoA in the cytosol. Stearoyl-glycerol-3-phosphate O-acyltransferase, encoded by (g.28898.CDS.1805 or g.28898.CDS.1802) and g.28898.CDS.2090.
- 1,2-Diacyl-sn-glycerol (dioctadecanoyl, n-C18:0) + UDPglucose => H+ + Monoglucosyl-1,2 distearoylglycerol + UDP in the cytosol. Stearoyl-UDP-glucosyltransferase monoglucosyl, encoded by unknown gene.
- Monoglucosyl-1,2 distearoylglycerol + UDPglucose => Diglucosyl-1,2 distearoylglycerol + H+ + UDP in the cytosol. Stearoyl-UDP-glucosyltransferase diglucosyl, encoded by unknown gene.
- 24 CDPglycerol + Diglucosyl-1,2 distearoylglycerol <=> 24 CMP + 24 H+ + Stearoyllipoteichoic acid (n=24), linked, unsubstituted in the cytosol. stearoyl-lipoteichoic acid synthesis (n=24), linked, unsubstituted, encoded by unknown gene.
- Stearoyllipoteichoic acid (n=24), linked, unsubstituted + 24 UDPglucose <=> 24 H+ + Stearoyllipoteichoic acid (n=24), linked, glucose substituted + 24 UDP in the cytosol. Stearoyl-lipoteichoic acsd synthesis n=24 linked glucose substituted, encoded by unknown gene.
- 24 D-alanine + 24 ATP + Stearoyllipoteichoic acid (n=24), linked, unsubstituted => 24 AMP + 24 H2O + 24 Diphosphate + Stearoyllipoteichoic acid (n=24), linked, D-alanine substituted in the cytosol. Stearoyl-lipoteichoic acid synthesis n=24 unlinked D-alanine substituted, encoded by unknown gene.
- Stearoyllipoteichoic acid (n=24), linked, unsubstituted + 24 UDP-N-acetyl-alpha-D-glucosamine(2-) <=> 24 H+ + Stearoyllipoteichoic acid (n=24), linked, N-acetyl-D-glucosamine + 24 UDP in the cytosol. stearoyl-lipoteichoic acid synthesis (n=24), linked, N-acetylglucosamine substituted, encoded by g.28898.CDS.852.
- Glycerol 3-phosphate + Tetradecanoyl-CoA (n-C14:0CoA) <=> 1-tetradecanoyl-sn-glycerol 3-phosphate + CoA in the cytosol. Tetradecanoyl-CoA(myristoyl)-glycerol-3-phosphate O-acyltransferase, encoded by g.28898.CDS.2090 and (g.28898.CDS.1805 or g.28898.CDS.1802).
- 24 CDPglycerol + Diglucosyl-1,2 dianteisoheptadecanoylglycerol <=> Anteisoheptadecanoyllipoteichoic acid (n=24), linked, unsubstituted + 24 CMP + 24 H+ in the cytosol. anteisoheptadecanoyl-lipoteichoic acid synthesis (n=24), linked, unsubstituted, encoded by unknown gene.
- Anteisoheptadecanoyllipoteichoic acid (n=24), linked, unsubstituted + 24 UDPglucose <=> Anteisoheptadecanoyllipoteichoic acid (n=24), linked, glucose substituted + 24 H+ + 24 UDP in the cytosol. Anteisoheptadecanoyl-lipoteichoic acid synthesis n=24 linked glucose substituted, encoded by unknown gene.
- Anteisoheptadecanoyllipoteichoic acid (n=24), linked, unsubstituted + 24 D-alanine + 24 ATP => Anteisoheptadecanoyllipoteichoic acid (n=24), linked, D-alanine substituted + 24 AMP + 24 H2O + 24 Diphosphate in the cytosol. Anteisoheptadecanoyl-lipoteichoic acid synthesis n=24 unlinked D-alanine substituted, encoded by unknown gene.
- Anteisoheptadecanoyllipoteichoic acid (n=24), linked, unsubstituted + 24 UDP-N-acetyl-alpha-D-glucosamine(2-) <=> Anteisoheptadecanoyllipoteichoic acid (n=24), linked, N-acetyl-D-glucosamine + 24 H+ + 24 UDP in the cytosol. anteisoheptadecanoyl-lipoteichoic acid synthesis (n=24), linked, N-acetylglucosamine substituted, encoded by g.28898.CDS.852.
- Myristoyllipoteichoic acid (n=24), linked, unsubstituted + 24 UDP-N-acetyl-alpha-D-glucosamine(2-) <=> 24 H+ + Myristoyllipoteichoic acid (n=24), linked, N-acetyl-D-glucosamine + 24 UDP in the cytosol. myristoyl-lipoteichoic acid synthesis (n=24), linked, N-acetylglucosamine substituted, encoded by g.28898.CDS.852.
- Palmitoyllipoteichoic acid (n=24), linked, unsubstituted + 24 UDP-N-acetyl-alpha-D-glucosamine(2-) <=> 24 H+ + Palmitoyllipoteichoic acid (n=24), linked, N-acetyl-D-glucosamine + 24 UDP in the cytosol. palmitoyl-lipoteichoic acid synthesis (n=24), linked, N-acetylglucosamine substituted, encoded by g.28898.CDS.852.
- Anteisopentadecanoyllipoteichoic acid (n=24), linked, unsubstituted + 24 UDP-N-acetyl-alpha-D-glucosamine(2-) <=> Anteisopentadecanoyllipoteichoic acid (n=24), linked, N-acetyl-D-glucosamine + 24 H+ + 24 UDP in the cytosol. anteisopentadecanoyl-lipoteichoic acid synthesis (n=24), linked, N-acetylglucosamine substituted, encoded by g.28898.CDS.852.
- Isotetradecanoyllipoteichoic acid (n=24), linked, unsubstituted + 24 UDP-N-acetyl-alpha-D-glucosamine(2-) <=> 24 H+ + Isotetradecanoyllipoteichoic acid (n=24), linked, N-acetyl-D-glucosamine + 24 UDP in the cytosol. isotetradecanoyl-lipoteichoic acid synthesis (n=24), linked, N-acetylglucosamine substituted, encoded by g.28898.CDS.852.
- Isopentadecanoyllipoteichoic acid (n=24), linked, unsubstituted + 24 UDP-N-acetyl-alpha-D-glucosamine(2-) <=> 24 H+ + Isopentadecanoyllipoteichoic acid (n=24), linked, N-acetyl-D-glucosamine + 24 UDP in the cytosol. isopentadecanoyl-lipoteichoic acid synthesis (n=24), linked, N-acetylglucosamine substituted, encoded by g.28898.CDS.852.
- Isohexadecanoyllipoteichoic acid (n=24), linked, unsubstituted + 24 UDP-N-acetyl-alpha-D-glucosamine(2-) <=> 24 H+ + Isohexadecanoyllipoteichoic acid (n=24), linked, N-acetyl-D-glucosamine + 24 UDP in the cytosol. isohexadecanoyl-lipoteichoic acid synthesis (n=24), linked, N-acetylglucosamine substituted, encoded by g.28898.CDS.852.
- H+ + NADPH + UDP-N-acetyl-3-O-(1-carboxyvinyl)-D-glucosamine => NADP+ + UDP-N-acetylmuramate in the cytosol. UDP-N-acetylenolpyruvoylglucosamine reductase (EC 1.3.1.98), encoded by g.28898.CDS.1699.
- L-alanine + ATP + UDP-N-acetylmuramate => ADP + H+ + phosphate + UDP-N-acetylmuramoyl-L-alanine in the cytosol. UDP-N-acetylmuramoyl-L-alanine synthetase (EC 6.3.2.8), encoded by unknown gene.
- ATP + D-Glutamate + UDP-N-acetylmuramoyl-L-alanine => ADP + H+ + phosphate + UDP-N-acetylmuramoyl-L-alanyl-D-glutamate in the cytosol. UDP-N-acetylmuramoyl-L-alanyl-D-glutamate synthetase (EC 6.3.2.9), encoded by g.28898.CDS.1958.
- meso-2,6-Diaminoheptanedioate + ATP + UDP-N-acetylmuramoyl-L-alanyl-D-glutamate => ADP + H+ + phosphate + UDP-N-acetylmuramoyl-L-alanyl-D-gamma-glutamyl-meso-2,6-diaminopimelate in the cytosol. UDP-N-acetylmuramoyl-L-alanyl-D-glutamyl-meso-2,6-diaminopimelate synthetase (EC 6.3.2.13), encoded by g.28898.CDS.1643.
- D-Alanyl-D-alanine + ATP + UDP-N-acetylmuramoyl-L-alanyl-D-gamma-glutamyl-meso-2,6-diaminopimelate => ADP + H+ + phosphate + UDP-N-acetylmuramoyl-L-alanyl-D-glutamyl-meso-2,6-diaminopimeloyl-D-alanyl-D-alanine in the cytosol. UDP-N-acetylmuramoyl-L-alanyl-D-glutamyl-meso-2,6-diaminopimeloyl-D-alanyl-D-alanine synthetase (EC 6.3.2.10), encoded by g.28898.CDS.406.
- Farnesyl diphosphate + 8 Isopentenyl diphosphate => 8 Diphosphate + Undecaprenyl diphosphate in the cytosol. Undecaprenyl diphosphate synthase (EC 2.5.1, 2.5.1.31, 2.5.1.), encoded by g.28898.CDS.1926.

Subsystem: Cell wall biosynthesis